Sulfur metabolism in Rhizobium etli (strain CIAT 652)
Subsystem of Path2Models BMID000000142010, a genome-scale metabolic model of Rhizobium etli (strain CIAT 652). It holds 17 reactions and 24 genes.
The model assigns no subsystems; reactions are grouped by the KEGG pathway of their KEGG reaction, so a group may be only a fragment of its pathway. Arrows are two-way because the pipeline did not curate directions.

1. O3-acetyl-L-serine:hydrogen-sulfide 2-amino-2-carboxyethyltransferase, EC 2.5.1.47, 2.5.1.49, 2.5.1.65, 4.2.99.8
   acetate + L-cysteine zwitterion <-> O-acetyl-L-serine zwitterion + hydrogen sulfide  (intracellular)
   Genes: RHECIAT_CH0000364 or RHECIAT_CH0001863 or MetaCyc_GH4T_364_MONOMER or MetaCyc_GH4T_1862_MONOMER

2. acetyl-CoA:L-serine O-acetyltransferase, EC 2.3.1.30
   CoA + O-acetyl-L-serine zwitterion <-> acetyl-CoA(4-) + L-serine  (intracellular)
   Genes: RHECIAT_CH0001996 or RHECIAT_CH0003896 or MetaCyc_GH4T_1995_MONOMER or MetaCyc_GH4T_3895_MONOMER

3. O4-succinyl-L-homoserine:hydrogen sulfide S-(3-amino-3-carboxypropyl)transferase, EC 2.5.1.-, 2.5.1.48, 4.2.99.9
   O-succinyl-L-homoserinate(1-) + hydrogen sulfide <-> homocysteine zwitterion + succinate(2-)  (intracellular)
   Genes: RHECIAT_CH0000596

4. Taurine, 2-oxoglutarate:O2 oxidoreductase (sulfite-forming), EC 1.14.11.17
   CO(2) + ammonioacetaldehyde + succinate(2-) + HSO(3)(-) <-> 2-oxoglutarate + taurine + dioxygen  (intracellular)
   Genes: RHECIAT_PA0000282 or MetaCyc_GH4T_6070_MONOMER

5. alkanesulfonate, reduced-FMN:oxygen oxidoreductase, EC 1.14.14.5
   2 H(+) + H2O + aldehyde + flavin mononucleotide + HSO(3)(-) <-> FMNH2 + dioxygen + an alkanesulfonate  (intracellular)
   Genes: MetaCyc_GH4T_5921_MONOMER

6. Sulfite:oxygen oxidoreductase, EC 1.8.3.1
   H2O + dioxygen + HSO(3)(-) <-> H(+) + hydrogen peroxide + sulfate  (intracellular)
   Genes: MetaCyc_GH4T_3124_MONOMER

7. ATP:sulfate adenylyltransferase, EC 2.7.7.4
   H(+) + ATP + sulfate <-> diphosphate(3-) + adenosine 5'-phosphosulfate  (intracellular)
   Genes: RHECIAT_CH0001211 or RHECIAT_CH0001212 or MetaCyc_GH4T_1210_MONOMER or MetaCyc_GH4T_1211_MONOMER

8. 3'-Phospho-5'-adenylyl sulfate 3'-phosphohydrolase, EC 3.1.3.7
   H2O + 3'-phosphoadenosine-5'-phosphosulfate <-> adenosine 5'-phosphosulfate + phosphate  (intracellular)
   Genes: RHECIAT_CH0003571

9. ATP:adenylylsulfate 3'-phosphotransferase, EC 2.7.1.25
   H(+) + 3'-phosphoadenosine-5'-phosphosulfate + ADP <-> adenosine 5'-phosphosulfate + ATP  (intracellular)
   Genes: RHECIAT_CH0003571 or MetaCyc_GH4T_1210_MONOMER

10. ADP:sulfate adenylyltransferase, EC 2.7.7.5
   H(+) + sulfate + ADP <-> adenosine 5'-phosphosulfate + phosphate  (intracellular)
   Genes: RHECIAT_CH0001211 or RHECIAT_CH0001212

11. Adenylylsulfate sulfohydrolase, EC 3.6.2.1
   H2O + adenosine 5'-phosphosulfate <-> 2 H(+) + AMP + sulfate  (intracellular)
   Genes: RHECIAT_CH0001211 or RHECIAT_CH0001212

12. hydrogen-sulfide:NADP+ oxidoreductase, EC 1.8.1.2, 1.8.2.2
   3 H2O + 3 NADP(+) + hydrogen sulfide <-> 3 H(+) + 3 NADPH + HSO(3)(-)  (intracellular)
   Genes: RHECIAT_CH0002073 or MetaCyc_GH4T_2072_MONOMER

13. adenosine 3',5'-bisphosphate,sulfite:oxidized-thioredoxin oxidoreductase (3'-phosphoadenosine-5'-phosphosulfate -forming), EC 1.8.4.8
   H(+) + thioredoxin disulfide + adenosine 3',5'-bisphosphate + HSO(3)(-) <-> thioredoxin + 3'-phosphoadenosine-5'-phosphosulfate  (intracellular)
   Genes: RHECIAT_CH0001213 or MetaCyc_GH4T_1212_MONOMER

14. Hydrogen-sulfide:ferredoxin oxidoreductase, EC 1.8.7.1
   8 H(+) + 3 reduced ferredoxin + HSO(3)(-) <-> 3 oxidized ferredoxin + 3 H2O + hydrogen sulfide  (intracellular)
   Genes: RHECIAT_CH0002073

15. hydrogen-sulfide:acceptor oxidoreductase, EC 1.8.99.1
   3 H2O + hydrogen sulfide + an oxidized electron acceptor <-> 6 H(+) + AH2 + HSO(3)(-)  (intracellular)
   Genes: RHECIAT_CH0002073

16. thiosulfate:cyanide sulfurtranserase, EC 2.8.1.1
   H(+) + hydrogen cyanide + trioxidosulfanidosulfate(1-) <-> H(+) + isothiocyanic acid + HSO(3)(-)  (intracellular)
   Genes: MetaCyc_GH4T_1860_MONOMER

17. Succinyl-CoA:L-homoserine O-succinyltransferase, EC 2.3.1.46
   CoA + O-succinyl-L-homoserinate(1-) <-> L-homoserine zwitterion + succinyl-CoA(5-)  (intracellular)
   Genes: RHECIAT_CH0004322